# De Novo Triacylglycerol Biosynthesis TG(19:0/i-20:0/i-24:0) (SMP0105316, PW106357)

Organism: Rattus norvegicus
Category: Metabolic

## Description
A triglyceride (TG, triacylglycerol, TAG, or triacylglyceride) is an ester derived from glycerol and three fatty acids. Triglycerides are the main constituents of body fat in humans and other animals, as well as vegetable fat. They are also present in the blood to enable the bidirectional transference of adipose fat and blood glucose from the liver, and are a major component of human skin oils (Wikipedia). De novo biosynthesis of triglycerides is also known as the phosphatidic acid pathway, and it is mainly associated with the liver and adipose tissue. All membrane-localized enzymes are coloured dark green in the image. First, dihydroxyacetone phosphate (or glycerone phosphate) from glycolysis is used by the cytosolic enzyme glycerol-3-phosphate dehydrogenase [NAD(+)] to synthesize sn-glycerol 3-phosphate. Second, the mitochondrial outer membrane enzyme glycerol-3-phosphate acyltransferase esterifies an acyl-group to the sn-1 position of sn-glycerol 3-phosphate to form 1-acyl-sn-glycerol 3-phosphate (lysophosphatidic acid or LPA). The next three steps are localized to the endoplasmic reticulum membrane. The enzyme 1-acyl-sn-glycerol-3-phosphate acyltransferase converts LPA into phosphatidic acid (1,2-diacyl-sn-glycerol 3-phosphate) by esterifying an acyl-group to the sn-2 position of the glycerol backbone. Next, magnesium-dependent phosphatidate phosphatase catalyzes the conversion of phosphatidic acid into diacylglycerol. Last, the enzyme diacylglycerol O-acyltransferase synthesizes triacylglycerol from diacylglycerol and a fatty acyl-CoA.

## Reactions and transport
1. NADH + Dihydroxyacetone phosphate + Hydrogen Ion => NAD + Glycerol 3-phosphate; enzyme: Glycerol-3-phosphate dehydrogenase [NAD(+)], cytoplasmic (Gpd1l)
2. Nonadecanoyl-CoA + Glycerol 3-phosphate => Coenzyme A + LPA(19:0/0:0); enzyme: Glycerol-3-phosphate acyltransferase 2, mitochondrial (Gpat2)
3. Transport: LPA(19:0/0:0) [Mitochondrial Outer Membrane] => LPA(19:0/0:0) [Endoplasmic Reticulum Membrane]
4. Isoeicosanoyl-CoA + LPA(19:0/0:0) => Coenzyme A + PA(19:0/i-20:0); enzyme: 1-acylglycerol-3-phosphate O-acyltransferase 1
5. Water + PA(19:0/i-20:0) => DG(19:0/i-20:0/0:0) + Phosphate; enzyme: Lipin 2
6. Isotetracosanoyl-CoA + DG(19:0/i-20:0/0:0) => Coenzyme A + TG(19:0/i-20:0/i-24:0); enzyme: Diacylglycerol O-acyltransferase (Dgat1)

## Linked pathways
Glycolysis via Dihydroxyacetone phosphate

## Proteins
Glycerol-3-phosphate dehydrogenase [NAD(+)] (Gpd1l, D3ZAP9); Glycerol-3-phosphate acyltransferase 2, mitochondrial (Gpat2, D3ZI76); 1-acylglycerol-3-phosphate O-acyltransferase 1; Lipin 2; Diacylglycerol O-acyltransferase 1 (Dgat1, Q9ERM3)

## Metabolites
Coenzyme A; DG(19:0/i-20:0/0:0); Dihydroxyacetone phosphate; Glycerol 3-phosphate; Hydrogen Ion; Isoeicosanoyl-CoA; Isotetracosanoyl-CoA; LPA(19:0/0:0); NAD; NADH; Nonadecanoyl-CoA; PA(19:0/i-20:0); Phosphate; TG(19:0/i-20:0/i-24:0); Water